One subsystem of AGORA2 Bacteroides sp 9 1 42FAA, a genome-scale metabolic model of Bacteroides sp 9 1 42FAA, version 2.01: 4 reactions and 2 genes.

reaction | equation | compartment | EC | gene rule | PMID
Myo-inositol-1-phosphate isomerase | 1D-myo-inositol 1-phosphate(2-) <-> D-Glucose 6-phosphate | cytosol | 5.5.1.4 | 457395.6.peg.1660 | -
Myo-Inositol 1-Phosphatase | Water + 1D-myo-inositol 1-phosphate(2-) -> myo-inositol + hydrogenphosphate | cytosol | 3.1.3.25 | 457395.6.peg.2654 | -
Myo-Inositol 3-Phosphatase | Water + 1D-myo-inositol 3-phosphate(2-) -> myo-inositol + hydrogenphosphate | cytosol | 3.1.3.25 | 457395.6.peg.2654 | -
Myo-Inositol 4-Phosphatase | Water + 1D-myo-inositol 4-phosphate(2-) -> myo-inositol + hydrogenphosphate | cytosol | 3.1.3.25 | 457395.6.peg.2654 | -

Genes: 457395.6.peg.1660, 457395.6.peg.2654

Subsystem: Inositol phosphate metabolism